Tyrosine, Tryptophan, and Phenylalanine Metabolism in an organism or community that the file does not name
Subsystem of E3R01 (sirno/niche_expansion_data), a genome-scale metabolic model of an organism or community that the file does not name. It holds 21 reactions and 20 genes.
The model file names no subsystems; reactions are grouped by the subsystem or pathway that their identifiers have in BiGG, VMH, KEGG or MetaCyc, so a group may be only a fragment of its pathway.

reaction | equation | compartment | EC | gene rule | PMID
3-deoxy-D-arabino-heptulosonate 7-phosphate synthetase | D-Erythrose 4-phosphate + H2O + Phosphoenolpyruvate => 2-Dehydro-3-deoxy-D-arabino-heptonate 7-phosphate + Phosphate | cytosol | 2.5.1.54 | SEED_fig_6666666_289140_peg_1377 | -
3-dehydroquinate synthase | 2-Dehydro-3-deoxy-D-arabino-heptonate 7-phosphate => 3-Dehydroquinate + Phosphate | cytosol | 4.2.3.4 | SEED_fig_6666666_289140_peg_1640 or SEED_fig_6666666_289140_peg_1968 | -
3-dehydroquinate dehydratase, irreversible | 3-Dehydroquinate => 3-Dehydroshikimate + H2O | cytosol | 4.2.1.10 | SEED_fig_6666666_289140_peg_2057 | -
Shikimate dehydrogenase | 3-Dehydroshikimate + H+ + NADPH <=> NADP+ + Shikimate | cytosol | 1.1.1.282 | SEED_fig_6666666_289140_peg_3261 | -
Shikimate kinase | ATP + Shikimate => ADP + H+ + Shikimate 5-phosphate | cytosol | 2.7.1.71 | SEED_fig_6666666_289140_peg_1968 | -
3-phosphoshikimate 1-carboxyvinyltransferase | Phosphoenolpyruvate + Shikimate 5-phosphate <=> 5-O-(1-Carboxyvinyl)-3-phosphoshikimate + Phosphate | cytosol | 2.5.1.19 | SEED_fig_6666666_289140_peg_1363 | -
Chorismate synthase | 5-O-(1-Carboxyvinyl)-3-phosphoshikimate => Chorismate + Phosphate | cytosol | 4.2.3.5 | SEED_fig_6666666_289140_peg_2361 | -
Anthranilate synthase | Chorismate + L-Glutamine => Anthranilate + L-Glutamate + H+ + Pyruvate | cytosol | 4.1.3.27 | SEED_fig_6666666_289140_peg_2874 or SEED_fig_6666666_289140_peg_2875 or SEED_fig_6666666_289140_peg_2876 or (SEED_fig_6666666_289140_peg_2874 and SEED_fig_6666666_289140_peg_2875) | -
Anthranilate phosphoribosyltransferase | Anthranilate + 5-Phospho-alpha-D-ribose 1-diphosphate => Diphosphate + N-(5-Phospho-D-ribosyl)anthranilate | cytosol | 2.4.2.18 | SEED_fig_6666666_289140_peg_2874 or SEED_fig_6666666_289140_peg_2876 | -
Phosphoribosylanthranilate isomerase (irreversible) | N-(5-Phospho-D-ribosyl)anthranilate => 1-(2-Carboxyphenylamino)-1-deoxy-D-ribulose 5-phosphate | cytosol | 5.3.1.24 | SEED_fig_6666666_289140_peg_2878 | -
Indole-3-glycerol-phosphate synthase | 1-(2-Carboxyphenylamino)-1-deoxy-D-ribulose 5-phosphate + H+ => C'-(3-Indolyl)-glycerol 3-phosphate + CO2 + H2O | cytosol | 4.1.1.48 | SEED_fig_6666666_289140_peg_2877 | -
Tryptophan synthase (indoleglycerol phosphate) | C'-(3-Indolyl)-glycerol 3-phosphate + L-Serine => Glyceraldehyde 3-phosphate + H2O + L-Tryptophan | cytosol | 4.2.1.20 | SEED_fig_6666666_289140_peg_2879 or SEED_fig_6666666_289140_peg_2880 or (SEED_fig_6666666_289140_peg_2879 and SEED_fig_6666666_289140_peg_2880) | -
Tryptophan synthase (indoleglycerol phosphate) | C'-(3-Indolyl)-glycerol 3-phosphate => Glyceraldehyde 3-phosphate + Indole | cytosol | 4.2.1.20 | SEED_fig_6666666_289140_peg_2880 | -
Tryptophan synthase (indole) | Indole + L-Serine => H2O + L-Tryptophan | cytosol | 4.2.1.20 | SEED_fig_6666666_289140_peg_2879 | -
Phenylalanine transaminase | 2-Oxoglutarate + L-Phenylalanine <=> L-Glutamate + Phenylpyruvate | cytosol | 2.6.1.9 | SEED_fig_6666666_289140_peg_1375 or SEED_fig_6666666_289140_peg_1885 or SEED_fig_6666666_289140_peg_2760 or SEED_fig_6666666_289140_peg_71 | -
Tyrosine transaminase | 2-Oxoglutarate + L-Tyrosine <=> 3-(4-Hydroxyphenyl)pyruvate + L-Glutamate | cytosol | 2.6.1.1, 2.6.1.5, 2.6.1.57 | SEED_fig_6666666_289140_peg_1375 or SEED_fig_6666666_289140_peg_1885 or SEED_fig_6666666_289140_peg_71 | -
Chorismate mutase | Chorismate => Prephenate | cytosol | 5.4.99.5 | SEED_fig_6666666_289140_peg_1374 or SEED_fig_6666666_289140_peg_1377 | -
Prephenate dehydrogenase | NAD+ + Prephenate => 3-(4-Hydroxyphenyl)pyruvate + CO2 + NADH | cytosol | 1.3.1.12 | SEED_fig_6666666_289140_peg_1376 | -
Prephenate dehydratase | H+ + Prephenate => CO2 + H2O + Phenylpyruvate | cytosol | 4.2.1.91 | SEED_fig_6666666_289140_peg_1374 | -
Indole 3 pyruvate decarboxylase | H+ + Indolepyruvate <=> CO2 + Indole 3 acetaldehyde | cytosol | 4.1.1.74 | - | -
Indolepyruvate ferredoxin oxidoreductase | CoA + Indolepyruvate + Ferredoxin (oxidized form 4:2) <=> CO2 + H+ + Ferredoxin (reduced form 4:2) + S-2-(indol-3-yl)acetyl-CoA | cytosol | - | - | -

Genes: SEED_fig_6666666_289140_peg_2874, SEED_fig_6666666_289140_peg_2876, SEED_fig_6666666_289140_peg_2875, SEED_fig_6666666_289140_peg_1374, SEED_fig_6666666_289140_peg_1377, SEED_fig_6666666_289140_peg_2361, SEED_fig_6666666_289140_peg_1640, SEED_fig_6666666_289140_peg_1968, SEED_fig_6666666_289140_peg_2057, SEED_fig_6666666_289140_peg_2877, SEED_fig_6666666_289140_peg_1375, SEED_fig_6666666_289140_peg_1885, SEED_fig_6666666_289140_peg_2760, SEED_fig_6666666_289140_peg_71, SEED_fig_6666666_289140_peg_1376, SEED_fig_6666666_289140_peg_2878, SEED_fig_6666666_289140_peg_1363, SEED_fig_6666666_289140_peg_3261, SEED_fig_6666666_289140_peg_2879, SEED_fig_6666666_289140_peg_2880